One subsystem of AGORA2 Escherichia coli O104 H4 str Ec11 4984, a genome-scale metabolic model of Escherichia coli O104 H4 str Ec11 4984, version 2.01: 13 reactions and 21 genes.

- S-Alkyl-L-cysteine S-oxide <=> 2-aminoacrylic acid + Alkyl sulfenate in the cytosol. S-Alkyl-L-cysteine S-oxide alkyl-sulfenate-lyase, encoded by BAE68_RS10425 or WP_001315867.1.
- Menaquinol 8 + Phosphoadenosine phosphosulfate => 2 H+ + Menaquinone 8 + adenosine 3,5-bismonophosphate(4-) + Sulfite in the cytosol. Adenosine phosphosulfate reductase (Menaquinol) (EC 1.8.4.8), encoded by 1240761.3.1705_12.peg.
- 5 H+ + 3 NADPH + Sulfite => 3 H2O + Hydrogen sulfide + 3 NADP+ in the cytosol. sulfite reductase (NADPH2) (EC 1.8.1.2), encoded by 1240761.3.1706_14.peg or 1240761.3.1707_15.peg.
- 2 Reduced glutathione + thiosulfate(2-) <=> Oxidized glutathione + Hydrogen sulfide + Sulfite in the cytosol. Thiosulfate thiol sulfurtransferase, encoded by WP_000144575.1.
- hydrogen cyanide + thiosulfate(2-) <=> H+ + Sulfite + thiocyanate in the cytosol. Thiosulfate Sulfurtransferase (EC 2.8.1.1), encoded by BAE68_RS12440.
- 2 Aryl thiol + Hydroperoxide <=> H2O + alcohol + Oxidized thiol-containing reductant (R-S-S-R) in the cytosol. thiol-containing-reductant:hydroperoxide oxidoreductase, encoded by WP_001068682.1.
- H2O + S-Methyl-3-phospho-1-thio-D-glycerate <=> H+ + S-Methyl-1-thio-D-glycerate + phosphate in the cytosol. S-Methyl-3-phospho-1-thio-D-glycerate phosphohydrolase, encoded by WP_000032688.1 or BAE68_RS12230.
- phosphate + Sulfoacetaldehyde => Acetyl phosphate + H+ + Sulfite in the cytosol. Sulfoacetaldehyde acetyltransferase (EC 2.3.3.15), encoded by WP_001285908.1 or BAE68_RS20190.
- ATP + GTP + H2O + sulfate => 5-adenylyl sulfate(2-) + GDP + phosphate + Diphosphate in the cytosol. Sulfate adenyltransferase (EC 2.7.7.4), encoded by BAE68_RS08540 and (BAE68_RS08545 or WP_000372108.1).
- 2-Oxoglutarate + O2 + Taurine => Aminoacetaldehyde + CO2 + H+ + Sulfite + Succinate in the cytosol. Taurine dioxygenase (EC 1.14.11.17), encoded by BAE68_RS20350.
- Reduced FMN + O2 + Taurine => Aminoacetaldehyde + FMN + H2O + H+ + Sulfite in the cytosol. FMN-dependent monooxygenase taurine, encoded by BAE68_RS23490 or WP_000055996.1.
- H2O + Phosphoadenosine phosphosulfate + Reduced thioredoxin => AMP + 2 H+ + phosphate + Sulfite + Oxidized thioredoxin in the cytosol. AMP,sulfite:thioredoxin-disulfide oxidoreductase(adenosine-5-phosphosulfate-forming) (EC 1.8.4.10), encoded by unknown gene and BAE68_RS08605.
- H+ + NADPH + Oxidized thioredoxin <=> NADP+ + Reduced thioredoxin in the cytosol. Thioredoxin reductase (EC 1.8.1.9), encoded by BAE68_RS23245 or WP_000537418.1.

Subsystem: Sulfur metabolism